Lactobacillus plantarum strain DietG20.1.2 (Tjmoutinho/Lactobacillus): Sphingolipid metabolism
Organism: Lactiplantibacillus plantarum
5 reactions and 4 genes.
The model file names no subsystems; reactions are grouped by the subsystem or pathway that their identifiers have in BiGG, VMH, KEGG or MetaCyc, so a group may be only a fragment of its pathway.

reaction | equation | compartment | EC | gene rule | PMID
rxn11567_c: beta-D-Galactosyl-1,4-beta-D-glucosylceramide galactohydrolase | H2O + LacCer <-> Galactose + Glucocerebroside | cytosol | 3.2.1.23 | 1590_._612_._peg_._2468 | -
rxn02409_c: beta-D-Galactosyl-1,4-beta-D-glucosylceramide galactohydrolase | H2O + LacCer <-> beta D-Galactose + Glucocerebroside | cytosol | 3.2.1.23 | 1590_._612_._peg_._2468 | -
rxn01844_c: Sphingomyelin cholinephosphohydrolase | H2O + Sphingomyelin <-> H+ + Ceramide + Phosphocholine | cytosol | 3.1.4.12 | 1590_._612_._peg_._2404 | -
rxn02821_c: Acylneuraminyl hydrolase | Neu5Ac + Cerebroside <-> H2O + GM4 | cytosol | 3.2.1.18 | 1590_._612_._peg_._1728 | -
rxn01414_c: CDPcholine:sphingosine cholinephosphotransferase | CDPcholine + Sphingoid <-> CMP + H+ + Sphingosyl-phosphocholine | cytosol | 2.7.8.10 | 1590_._612_._peg_._228 | -